Respiration in Paenibacillus sp GM2
Subsystem of AGORA2 Paenibacillus sp GM2, a genome-scale metabolic model of Paenibacillus sp GM2, version 2.01. It holds 12 reactions and 26 genes.
Reactions are grouped by the subsystem they have in other AGORA2 strains.

- ADP [cytoplasm] + 4 H+ [extracellular] + phosphate [cytoplasm] <=> ATP [cytoplasm] + H2O [cytoplasm] + 3 H+ [cytoplasm]. ATP synthase (four protons for one ATP) (EC 3.6.3.14), encoded by (BN1360_RS05600 and BN1360_RS05620 and BN1360_RS05610 and BN1360_RS05605 and BN1360_RS05615) or BN1360_RS05585 or BN1360_RS05590.
- Hydrogen [cytoplasm] + 2 H+ [cytoplasm] + Ubiquinone-8 [cytoplasm] => 2 H+ [extracellular] + Ubiquinol-8 [cytoplasm]. hydrogenase (ubiquinone-8: 2 protons) (EC 1.12.99.6), encoded by BN1360_RS05180 or BN1360_RS02690 or BN1360_RS10040.
- H+ + NADH + Ubiquinone-8 => NAD+ + Ubiquinol-8 in the cytoplasm. NADH dehydrogenase (ubiquinone-8 ) (EC 1.6.5.3), encoded by BN1360_RS05215 or BN1360_RS00440 or BN1360_RS09140.
- 2-Demethylmenaquinone 8 + H+ + NADH => 2-Demethylmenaquinol 8 + NAD+ in the cytoplasm. NADH dehydrogenase (demethylmenaquinone-8 & 0 protons) (EC 1.6.5.3), encoded by BN1360_RS09140 or BN1360_RS00440 or BN1360_RS05215.
- 2 H+ [cytoplasm] + Nitrate [cytoplasm] + Ubiquinol-8 [cytoplasm] => H2O [cytoplasm] + 2 H+ [extracellular] + Nitrite [cytoplasm] + Ubiquinone-8 [cytoplasm]. Nitrate reductase (Ubiquinol-8) (EC 1.7.99.4), encoded by BN1360_RS17575 and BN1360_RS17565 and BN1360_RS17570 and BN1360_RS17560.
- 5 H+ + 3 NADH + Nitrite => 2 H2O + 3 NAD+ + Ammonium in the cytoplasm. nitrite Reductase (NADH) (EC 1.7.1.15), encoded by BN1360_RS04860 and BN1360_RS04865.
- 5 H+ + 3 NADPH + Nitrite => 2 H2O + 3 NADP+ + Ammonium in the cytoplasm. Nitrite reductase (NADP) (EC 1.7.1.4), encoded by BN1360_RS04865 or BN1360_RS04860.
- 2 Ferrocytochrome C + 2 H+ + 0.5 O2 => 2 Ferricytochrome c + H2O in the cytoplasm. cytochrome-c oxidase (2 protons) (EC 1.9.3.1), encoded by BN1360_RS09225 or BN1360_RS09240 or BN1360_RS09230 or BN1360_RS09235.
- 2 Ferricytochrome c [cytoplasm] + H+ [cytoplasm] + Menaquinol 7 [cytoplasm] <=> 2 Ferrocytochrome C [cytoplasm] + 3 H+ [extracellular] + Menaquinone 7 [cytoplasm]. Cytochrome-c reductase (menaquinol 7: 3 protons) (EC 1.10.2.2), encoded by BN1360_RS20320 and BN1360_RS20310 and BN1360_RS20315.
- 2 Ferrocytochrome C [cytoplasm] + 6 H+ [cytoplasm] + 0.5 O2 [cytoplasm] => 2 Ferricytochrome c [cytoplasm] + H2O [cytoplasm] + 4 H+ [extracellular]. cytochrome-c oxidase (H+/e- = 2) (EC 1.9.3.1), encoded by BN1360_RS09235 and BN1360_RS09230 and BN1360_RS09240 and BN1360_RS09225.
- H+ + Menaquinone 8 + NADH => Menaquinol 8 + NAD+ in the cytoplasm. NADH dehydrogenase (menaquinone-8 & 0 protons) (EC 1.6.5.3), encoded by BN1360_RS09140 or BN1360_RS00440 or BN1360_RS05215.
- 2 H+ [cytoplasm] + Menaquinol 8 [cytoplasm] + Nitrate [cytoplasm] => H2O [cytoplasm] + 2 H+ [extracellular] + Menaquinone 8 [cytoplasm] + Nitrite [cytoplasm]. Nitrate reductase (Menaquinol-8) (EC 1.7.99.4), encoded by BN1360_RS04865 or (BN1360_RS17575 and BN1360_RS17570 and BN1360_RS17565 and BN1360_RS17560).

Genes: BN1360_RS05600, BN1360_RS05620, BN1360_RS05610, BN1360_RS05605, BN1360_RS05615, BN1360_RS05585, BN1360_RS05590, BN1360_RS09225, BN1360_RS09240, BN1360_RS09230, BN1360_RS09235, BN1360_RS20320, BN1360_RS20310, BN1360_RS20315, BN1360_RS05180, BN1360_RS02690, BN1360_RS10040, BN1360_RS09140, BN1360_RS00440, BN1360_RS05215, BN1360_RS17575, BN1360_RS17565, BN1360_RS17570, BN1360_RS17560, BN1360_RS04865, BN1360_RS04860